AGORA2 Streptococcus mutans ATCC 25175, a genome-scale metabolic model of Streptococcus mutans ATCC 25175: subsystems with one or two reactions

1. 4-oxalocrotonate tautomerase, EC 5.3.2.6
   2-Hydroxymuconate ⇌ 4-Oxalocrotonate  (cytosol)
   Genes: g.31498.CDS.569
2. 4-carboxymuconolactone decarboxylase, EC 4.1.1.44
   2-Carboxy-2,5-dihydro-5-oxofuran-2-acetate + H+ → 5-Oxo-4,5-dihydrofuran-2-acetate + CO2  (cytosol)
   Genes: g.31498.CDS.529
Subsystem: Benzoate degradation

1. Aminobutyraldehyde Dehydrogenase, EC 1.2.1.-, 1.2.1.19, 1.2.1.3
   4-Aminobutanal + H2O + NAD+ → 4-Aminobutanoate + 2 H+ + NADH  (cytosol)
   Genes: g.31498.CDS.358
Subsystem: Beta-alanine metabolism

1. adenosylmethionine-8-amino-7-oxononanoate transaminase, EC 2.6.1.62
   8-Amino-7-oxononanoate + S-Adenosyl-L-methionine ⇌ S-Adenosyl-4-methylthio-2-oxobutanoate + 7,8-Diaminononanoate  (cytosol)
   Genes: g.31498.CDS.180
2. biotin-carboxyl-carrier-protein:carbon-dioxide ligase (ADP-forming)
   Holocarboxylase (biotin covalent bound to Lys residue of apoC) + ATP + Bicarbonate → ADP + Carboxybiotin-carboxyl-carrier protein + H+ + phosphate  (cytosol)
   Genes: g.31498.CDS.1480 and unknown gene and g.31498.CDS.1223 and g.31498.CDS.1710
Subsystem: Biotin metabolism

1. L-ascorbate 6-phosphate lactonase, EC 3.1.1.-
   L-ascorbate-6-phosphate + H2O → 3-keto-L-gulonate-6-phosphate + H+  (cytosol)
   Genes: g.31498.CDS.709
2. galactarate dehydratase, EC 4.2.1.42
   D-Galactarate → 5-Dehydro-4-deoxy-D-glucarate + H2O  (cytosol)
   Genes: g.31498.CDS.1325
Subsystem: Ascorbate and aldarate metabolism

1. Acylamide aminohydrolase, EC 3.5.1.4
   Benzamide + H2O → benzoate + Ammonium  (cytosol)
   Genes: g.31498.CDS.1371
Subsystem: Aminobenzoate degradation

1. Dolichyl-beta-D-mannosyl-phosphate dolichylphosphohydrolase
   Dolichyl phosphate D-mannose, human liver homolog + 10 H2O ⇌ dolichyl phosphate(2-) + 10 H+ + 10 D-Mannose  (cytosol)
Subsystem: N-glycan degradation

1. formaldehyde dehydrogenase, EC 1.1.1, 1.1.1.284
   hydroxymethylglutathione + NAD+ ⇌ S-formylglutathionate(1-) + H+ + NADH  (cytosol)
   Genes: g.31498.CDS.335
2. S-(hydroxymethyl)glutathione:NADP+ oxidoreductase, EC 1.1.1.284
   S-(hydroxymethyl)glutathione(1-) + NADP+ ⇌ S-formylglutathionate(1-) + H+ + NADPH  (cytosol)
   Genes: g.31498.CDS.335
Subsystem: Methane metabolism

1. Glucose-1-Phosphate Thymidylyltransferase, EC 2.7.7.24
   dTTP + D-Glucose 1-phosphate + H+ → dTDP-glucose(2-) + Diphosphate  (cytosol)
   Genes: g.31498.CDS.1841
2. DTDPglucose 4, 6-Dehydratase, EC 4.2.1.46
   dTDP-glucose(2-) → dTDP-4-dehydro-6-deoxy-alpha-D-glucose(2-) + H2O  (cytosol)
   Genes: g.31498.CDS.1325
Subsystem: Nucleotide sugar metabolism

1. glutamyl-tRNA reductase, EC 1.2.1.70
   L-Glutamyl-tRNA(Glu) + H+ + NADPH → L-Glutamate 1-semialdehyde + NADP+ + tRNA (Glu)  (cytosol)
2. Glutamyl-tRNA synthetase, EC 6.1.1.17
   ATP + L-glutamate + tRNA (Glu) → AMP + L-Glutamyl-tRNA(Glu) + Diphosphate  (cytosol)
   Genes: g.31498.CDS.903
Subsystem: tRNA Charging

1. Carboxylic Acid Dissociation, EC 4.2.1.1
   CO2 + H2O ⇌ H+ + Bicarbonate  (cytosol)
   Genes: g.31498.CDS.1851 or g.31498.CDS.945
Subsystem: Miscellaneous

1. GDPmannose:Dolichyl-Phosphate O-Beta-D-Mannosyltransferase, EC 2.4.1.83
   dolichyl phosphate(2-) + GDP-alpha-D-mannose(2-) → Dolichyl phosphate D-mannose, human liver homolog + GDP  (cytosol)
Subsystem: N-glycan metabolism

1. Sialidase, Cytosol (Neu2)
   GT1b + H2O → N-acetylneuraminate + GD1b  (cytosol)
   Genes: g.31498.CDS.929
Subsystem: O-glycan degradation

1. Inorganic Diphosphatase, EC 3.6.1.1
   H2O + Diphosphate → H+ + 2 phosphate  (cytosol)
   Genes: g.31498.CDS.1372
Subsystem: Oxidative phosphorylation

1. Retinol Dehydrogenase (All-Trans), EC 1.1.1.1, 1.1.1.105
   NAD+ + All-trans-Retinol ⇌ H+ + NADH + All-trans-Retinal  (cytosol)
   Genes: g.31498.CDS.138 or g.31498.CDS.1579
Subsystem: Vitamin A metabolism

1. RE1944, EC 2.3.1.65
   ATP + Lipoate ⇌ lipoyl-AMP(1-) + Diphosphate  (cytosol)
   Genes: g.31498.CDS.718
Subsystem: Lipoate metabolism

1. Sedoheptulose 1,7-bisphosphate 1-phosphohydrolase
   H2O + Sedoheptulose 1,7-bisphosphate → phosphate + Sedoheptulose 7-phosphate  (cytosol)
   Genes: g.31498.CDS.1889
Subsystem: Carbon fixation in photosynthetic organisms

1. Superoxide Dismutase, EC 1.15.1.1
   2 H+ + 2 superoxide → Hydrogen peroxide + O2  (cytosol)
   Genes: g.31498.CDS.488
2. hydrogen peroxide reductase (thioredoxin), EC 1.11.1.7
   Hydrogen peroxide + Reduced thioredoxin → 2 H2O + Oxidized thioredoxin  (cytosol)
   Genes: g.31498.CDS.1546
Subsystem: ROS detoxification

1. Thioredoxin Reductase (NADPH), EC 1.6.4.5, 1.8.1.9
   H+ + NADPH + Oxidized thioredoxin → NADP+ + Reduced thioredoxin  (cytosol)
   Genes: g.31498.CDS.664 or g.31498.CDS.624
2. Thiosulfate thiol sulfurtransferase
   2 Reduced glutathione + thiosulfate(2-) ⇌ Oxidized glutathione + Hydrogen sulfide + Sulfite  (cytosol)
   Genes: g.31498.CDS.549 or g.31498.CDS.773
Subsystem: Sulfur metabolism

1. ATP:Pantothenate 4-Phosphotransferase, EC 2.7.1.33
   N-[(R)-pantothenoyl]-L-cysteinate + ATP ⇌ N-((R)-4-Phosphopantothenoyl)-L-cysteine + ADP + H+  (cytosol)
   Genes: g.31498.CDS.1415
Subsystem: CoA catabolism

1. Alcohol Dehydrogenase Bile Acid Biosynthesis
   NAD+ + 5beta-cholestane-3alpha,7alpha,26-triol ⇌ H+ + NADH + 3alpha,7alpha-dihydroxy-5beta-cholestan-26-al  (cytosol)
   Genes: g.31498.CDS.138 or g.31498.CDS.1579
Subsystem: Bile acid synthesis